Glycerolipid metabolism in an organism or community that the file does not name
Subsystem of P2_G9 (Mvgnu/glyclact), a genome-scale metabolic model of an organism or community that the file does not name. It holds 3 reactions and 6 genes.
The model file names no subsystems; reactions are grouped by the subsystem or pathway that their identifiers have in BiGG, VMH, KEGG or MetaCyc, so a group may be only a fragment of its pathway.

1. Alcohol dehydrogenase  glycerol  NADP (ALCD19y), EC 1.1.1.2, 1.1.1.21, 1.1.1.372, 1.1.1.72
   D-Glyceraldehyde + H+ + NADPH ⇌ Glycerol + NADP+  (cytosol)
   Genes: KEHDBFFF_01675 or KEHDBFFF_03395 or KEHDBFFF_04421

2. Dihydroxyacetone kinase (DHAK), EC 2.7.1.29
   ATP + Dihydroxyacetone → ADP + Dihydroxyacetone phosphate + H+  (cytosol)
   Genes: KEHDBFFF_00271 or KEHDBFFF_03754

3. D-Glyceraldehyde dehydrogenase (GLYALDDr), EC 1.2.1.3
   D-Glyceraldehyde + H2O + NAD+ → (R)-Glycerate + 2 H+ + NADH  (cytosol)
   Genes: KEHDBFFF_01039

Genes: KEHDBFFF_01675, KEHDBFFF_03395, KEHDBFFF_04421, KEHDBFFF_00271, KEHDBFFF_03754, KEHDBFFF_01039